Cardiolipin Biosynthesis CL(18:0/16:0/18:0/18:4(6Z,9Z,12Z,15Z)) (SMP0212062)

Organism: Homo sapiens
Category: Metabolite Pathway / Metabolic

Summary:
Cardiolipin (CL) is an important component of the inner mitochondrial membrane where it constitutes about 20% of the total lipid composition. It is essential for the optimal function of numerous enzymes that are involved in mitochondrial energy metabolism (Wikipedia). Cardiolipin biosynthesis occurs mainly in the mitochondria, but there also exists an alternative synthesis route for CDP-diacylglycerol that takes place in the endoplasmic reticulum. This second route may supplement this pathway. All membrane-localized enzymes are coloured dark green in the image. First, dihydroxyacetone phosphate (or glycerone phosphate) from glycolysis is used by the cytosolic enzyme glycerol-3-phosphate dehydrogenase [NAD(+)] to synthesize sn-glycerol 3-phosphate. Second, the mitochondrial outer membrane enzyme glycerol-3-phosphate acyltransferase esterifies an acyl-group to the sn-1 position of sn-glycerol 3-phosphate to form 1-acyl-sn-glycerol 3-phosphate (lysophosphatidic acid or LPA). Third, the enzyme 1-acyl-sn-glycerol-3-phosphate acyltransferase converts LPA into phosphatidic acid (PA or 1,2-diacyl-sn-glycerol 3-phosphate) by esterifying an acyl-group to the sn-2 position of the glycerol backbone. PA is then transferred to the inner mitochondrial membrane to continue cardiolipin synthesis. Fourth, magnesium-dependent phosphatidate cytidylyltransferase catalyzes the conversion of PA into CDP-diacylglycerol. Fifth, CDP-diacylglycerol--glycerol-3-phosphate 3-phosphatidyltransferase synthesizes phosphatidylglycerophosphate (PGP). Sixth, phosphatidylglycerophosphatase and protein-tyrosine phosphatase dephosphorylates PGP to form phosphatidylglycerol (PG). Last, cardiolipin synthase catalyzes the synthesis of cardiolipin by transferring a phosphatidyl group from a second CDP-diacylglycerol to PG. It requires a divalent metal cation cofactor.

Proteins:
Glycerol-3-phosphate dehydrogenase [NAD(+)], cytoplasmic (GPD1, P21695); 1-Acyl-sn-glycerol-3-phosphate acyltransferase epsilon (AGPAT5, Q9NUQ2); Phosphatidate cytidylyltransferase 2 (CDS2, O95674); CDP-diacylglycerol--glycerol-3-phosphate 3-phosphatidyltransferase, mitochondrial (PGS1, Q32NB8); Phosphatidylglycerophosphatase and protein-tyrosine phosphatase 1 (PTPMT1, Q8WUK0); Cardiolipin synthase (CRLS1, Q9UJA2); Glycerol-3-phosphate acyltransferase

Genes in the diagram:
GPAM

Metabolites:
CDP-DG(18:0/16:0); Coenzyme A; Cytidine monophosphate; Cytidine triphosphate; Dihydroxyacetone phosphate; Glycerol 3-phosphate; Heptadecanoyl-CoA; Hydrogen Ion; LysoPA(18:0/0:0); NAD; NADH; PA(18:0/16:0); PG(16:0/16:0); PGP(18:0/16:0); Phosphate; Pyrophosphate; Water

Reactions among these elements:
1. Cytidine triphosphate + PA(18:0/16:0) => Pyrophosphate + CDP-DG(18:0/16:0); enzyme: Phosphatidate cytidylyltransferase 2 (CDS2)
2. Dihydroxyacetone phosphate + NADH => Glycerol 3-phosphate + NAD; enzyme: Glycerol-3-phosphate dehydrogenase [NAD(+)], cytoplasmic (GPD1)
3. CDP-DG(18:0/16:0) + Glycerol 3-phosphate => PGP(18:0/16:0) + Cytidine monophosphate; enzyme: CDP-diacylglycerol--glycerol-3-phosphate 3-phosphatidyltransferase, mitochondrial (PGS1)

References:
PMID 16678169, PMID 21173190, PMID 22409430, PMID 18238778, PMID 16460752, PMID 24549054, PMID 7772607, PMID 14702039, PMID 17974005